One subsystem of EMBL GEMs Pseudobutyrivibrio ruminis HUN009, a genome-scale metabolic model of Pseudobutyrivibrio ruminis HUN009: 8 reactions and 1 gene.
The model file names no subsystems; reactions are grouped by the subsystem or pathway that their identifiers have in BiGG, VMH, KEGG or MetaCyc, so a group may be only a fragment of its pathway.

- H+ + NADH + O2 + Benzoate -> NAD+ + Cis-1,2-Dihydroxycyclohexa-3,5-diene-1-carboxylate in the cytosol. Benzoate 1,2-dioxygenase (EC 1.14.12.10), no gene assigned.
- NAD+ + Cis-1,2-Dihydroxycyclohexa-3,5-diene-1-carboxylate -> CO2 + NADH + Catechol in the cytosol. 1,2-dihydrodihydroxybenzoate dehydrogenase (EC 1.3.1.25), no gene assigned.
- 3-Dehydroshikimate -> H2O + 3,4-Dihydroxybenzoate in the cytosol. Dehydroshikimate dehydratase (EC 4.2.1.118), no gene assigned.
- O2 + 3,4-Dihydroxybenzoate -> 2 H+ + Cis,cis-Butadiene-1,2,4-tricarboxylate in the cytosol. Protocatechuate 3 4 dioxygenase (EC 1.13.11.3), no gene assigned.
- H+ + Cis,cis-Butadiene-1,2,4-tricarboxylate -> 4-Carboxymuconolactone in the cytosol. MUCCY kt (EC 5.5.1.2), no gene assigned.
- H+ + 4-Carboxymuconolactone -> CO2 + 5-Oxo-4,5-dihydrofuran-2-acetate in the cytosol. 4CMLCL kt (EC 4.1.1.44), no gene assigned.
- H2O + 5-Oxo-4,5-dihydrofuran-2-acetate -> H+ + 3-Oxoadipate in the cytosol. 3-oxoadipate enol-lactone hydrolase (EC 3.1.1.24), encoded by WP_033151775.1.
- Succinyl-CoA + 3-Oxoadipate -> 3-Oxoadipyl-CoA + Succinate in the cytosol. 3-oxoadipate CoA-transferase (EC 2.8.3.6), no gene assigned.

Subsystem: Aromatic Compounds Degradation, B Ketoadipate pathway